ubiquinol-8 biosynthesis (prokaryotic) in an organism or community that the file does not name
Subsystem of TRUNC_070 (petemeng/metagenomics-best-practices), a genome-scale metabolic model of an organism or community that the file does not name. It holds 15 reactions and 5 genes.

1. rxn03391 (rxn03391_c0), EC 2.1.1.201
   S-Adenosyl-L-methionine + 2-Hexaprenyl-6-methoxy-1,4-benzoquinone → H+ + S-Adenosyl-homocysteine + 2-Hexaprenyl-3-methyl-6-methoxy-1,4-benzoquinone  (cytosol)
   Genes: TRUNC_070__k141_40894_32

2. S-adenosyl-L-methionine:3-(all-trans-octaprenyl)benzene-1,2-diol 2-O-methyltransferase (rxn03395_c0), EC 2.1.1.222
   S-Adenosyl-L-methionine + 2-Octaprenyl-6-hydroxyphenol ⇌ H+ + S-Adenosyl-homocysteine + 2-Octaprenyl-6-methoxyphenol  (cytosol)
   Genes: TRUNC_070__k141_20443_12

3. S-adenosyl-L-methionine:2-nonaprenyl-3-methyl-5-hydroxy-6-methoxy-1,4-benzoquinone 3-O-methyltransferase (rxn05003_c0), EC 2.1.1.64
   S-Adenosyl-L-methionine + 3-Demethylubiquinone-9 ⇌ S-Adenosyl-homocysteine + Ubiquinone-9  (cytosol)
   Genes: TRUNC_070__k141_20443_12

4. 5-demethylubiquinone-8 methyltransferase (rxn08353_c0), EC 2.1.1.64
   S-Adenosyl-L-methionine + 2-Octaprenyl-3-methyl-5-hydroxy-6-methoxy-1,4-benzoquinol ⇌ H+ + S-Adenosyl-homocysteine + Ubiquinol-8  (cytosol)
   Genes: TRUNC_070__k141_20443_12

5. 3-demethylubiquinone-9 3-o-methyltransferase (rxn11946_c0), EC 2.1.1.64
   S-Adenosyl-L-methionine + 2-Octaprenyl-3-methyl-5-hydroxy-6-methoxy-1,4-benzoquinone ⇌ H+ + S-Adenosyl-homocysteine + Ubiquinone-8  (cytosol)
   Genes: TRUNC_070__k141_20443_12

6. S-adenosyl-L-methionine:3-polyprenylcatechol 1-O-methyltransferase (rxn14029_c0), EC 2.1.1.222
   S-Adenosyl-L-methionine + 3-Polyprenylcatechol ⇌ H+ + S-Adenosyl-homocysteine + 2-Polyprenyl-6-methoxyphenol  (cytosol)
   Genes: TRUNC_070__k141_20443_12

7. R08781 (rxn15785_c0), EC 2.1.1.64
   S-Adenosyl-L-methionine + 2-Polyprenyl-3-methyl-5-hydroxy-6-methoxy-1,4-benzoquinone ⇌ H+ + S-Adenosyl-homocysteine + Q  (cytosol)
   Genes: TRUNC_070__k141_20443_12

8. rxn03397_c0, EC 2.1.1.201
   S-Adenosyl-L-methionine + 2-Octaprenyl-6-methoxy-1,4-benzoquinone → H+ + S-Adenosyl-homocysteine + 2-Octaprenyl-3-methyl-6-methoxy-1,4-benzoquinone  (cytosol)
   Genes: TRUNC_070__k141_40894_32

9. all-trans-octaprenyl-diphosphate:4-hydroxybenzoate 3-octaprenyltransferase (rxn03893_c0), EC 2.5.1.39
   4-Hydroxybenzoate + Farnesylfarnesylgeraniol → H+ + PPi + 3-Octaprenyl-4-hydroxybenzoate  (cytosol)
   Genes: TRUNC_070__k141_3608_22

10. 3-octaprenyl-4-hydroxybenzoate carboxy-lyase (rxn03393_c0), EC 4.1.1.98
   H+ + 3-Octaprenyl-4-hydroxybenzoate → CO2 + 2-Octaprenylphenol  (cytosol)
   Genes: TRUNC_070__k141_3608_23

11. rxn03394 (rxn03394_c0), EC 1.14.13.240
   H+ + O2 + NADPH + 2-Octaprenylphenol → H2O + NADP + 2-Octaprenyl-6-hydroxyphenol  (cytosol)
   Genes: TRUNC_070__k141_50134_10

12. rxn03894 (rxn03894_c0), EC 2.5.1.39
   4-Hydroxybenzoate + all-trans-Hexaprenyl diphosphate → H+ + PPi + 3-Hexaprenyl-4-hydroxybenzoate  (cytosol)
   Genes: TRUNC_070__k141_3608_22

13. solanesyl-diphosphate:4-hydroxybenzoate nonaprenyltransferase (rxn05034_c0), EC 2.5.1.39
   4-Hydroxybenzoate + Solanesyl diphosphate → H+ + PPi + Nonaprenyl-4-hydroxybenzoate  (cytosol)
   Genes: TRUNC_070__k141_3608_22

14. 2-Octaprenyl-6-methoxy-benzoquinol methylase (rxn09039_c0), EC 2.1.1.201
   S-Adenosyl-L-methionine + 2-Octaprenyl-6-methoxy-1,4-benzoquinol → H+ + S-Adenosyl-homocysteine + 2-Octaprenyl3-methyl-6-methoxy- 1,4-benzoquinol  (cytosol)
   Genes: TRUNC_070__k141_40894_32

15. R08774 (rxn15783_c0), EC 2.1.1.201
   S-Adenosyl-L-methionine + 2-Polyprenyl-6-methoxy-1,4-benzoquinone → H+ + S-Adenosyl-homocysteine + 2-Polyprenyl-3-methyl-6-methoxy-1,4-benzoquinone  (cytosol)
   Genes: TRUNC_070__k141_40894_32